Transport, extracellular in an organism or community that the file does not name
Subsystem of SRR9219826.asm1 (Gibbons-Lab/2021_microbiome_course_data), a genome-scale metabolic model of an organism or community that the file does not name. It holds 47 reactions and 28 genes.
The model file names no subsystems; reactions are grouped by the subsystem or pathway that their identifiers have in BiGG, VMH, KEGG or MetaCyc, so a group may be only a fragment of its pathway.

reaction | equation | compartment | EC | gene rule | PMID
12PPDRte: Assumed Passive Diffusion into Extracellular Space | (R)-Propane-1,2-diol [cytosol] <=> (R)-Propane-1,2-diol [extracellular space] | several | - | - | -
ABTt: L arabinitol transport via passive diffusion | L Arabinitol [extracellular space] <=> L Arabinitol [cytosol] | several | - | - | -
ABUTt2r: 4 aminobutyrate reversible transport in via proton symport | 4-Aminobutanoate [extracellular space] + H+ [extracellular space] => 4-Aminobutanoate [cytosol] + H+ [cytosol] | several | - | k141_49_88 | -
ACALDt: Acetaldehyde reversible transport | Acetaldehyde [extracellular space] <=> Acetaldehyde [cytosol] | several | - | none (spontaneous) | -
ACMANApts: N-acetyl-D-mannosamine transport via PTS | N-Acetyl-D-mannosamine [extracellular space] + Phosphoenolpyruvate [cytosol] => N-Acetyl-D-mannosamine 6-phosphate [cytosol] + Pyruvate [cytosol] | several | - | k141_55_12 | -
ACNAMt2: N-acetylneuraminate proton symport | N-Acetylneuraminate [extracellular space] + H+ [extracellular space] => N-Acetylneuraminate [cytosol] + H+ [cytosol] | several | - | k141_11_9 | -
AKGt2r: 2 oxoglutarate reversible transport via symport | 2-Oxoglutarate [extracellular space] + H+ [extracellular space] => 2-Oxoglutarate [cytosol] + H+ [cytosol] | several | - | k141_39_249 or k141_55_167 | -
ALAt2r: L alanine reversible transport via proton symport | L-Alanine [extracellular space] + H+ [extracellular space] => L-Alanine [cytosol] + H+ [cytosol] | several | - | k141_45_6 | -
ALAt4: Alanine-Sodium symporter | L-Alanine [extracellular space] + Sodium [extracellular space] => L-Alanine [cytosol] + Sodium [cytosol] | several | - | k141_39_348 or k141_45_6 | -
ARGt2r: L arganine reversible transport via proton symport | L-Arginine [extracellular space] + H+ [extracellular space] => L-Arginine [cytosol] + H+ [cytosol] | several | - | k141_39_348 or k141_49_88 | -
ARGt5r: ARGtiDF | L-Arginine [extracellular space] <=> L-Arginine [cytosol] | several | - | k141_39_348 or k141_55_142 | -
BZt: Benzoate transport (diffusion) | Benzoate [extracellular space] <=> Benzoate [cytosol] | several | - | none (spontaneous) | -
CO2t: CO2 transporter via diffusion | CO2 [extracellular space] <=> CO2 [cytosol] | several | - | none (spontaneous) | -
DRIBabc: Deoxyribose transport via ABC system | ATP [cytosol] + Deoxyribose [extracellular space] + H2O [cytosol] => ADP [cytosol] + Deoxyribose [cytosol] + H+ [cytosol] + Phosphate [cytosol] | several | - | k141_39_229 and k141_39_231 and k141_39_232 | -
FE2t: Iron  II  transport | Fe2+ [extracellular space] => Fe2+ [cytosol] | several | - | k141_39_200 or k141_39_3 | -
FRUpts2: Fructose transport via PEP:Pyr PTS (f6p generating) | D-Fructose [extracellular space] + Phosphoenolpyruvate [cytosol] => D-Fructose 6-phosphate [cytosol] + Pyruvate [cytosol] | several | - | k141_55_8 | -
GCALDt: Glycoaldehydye reversible transport | Glycolaldehyde [extracellular space] <=> Glycolaldehyde [cytosol] | several | - | - | -
GLYALDt: Glyceraldehyde facilitated diffusion | D-Glyceraldehyde [extracellular space] <=> D-Glyceraldehyde [cytosol] | several | - | k141_49_36 | -
GLYCLTt: Glycolate transport via diffusion | Glycolate [extracellular space] <=> Glycolate [cytosol] | several | - | - | -
GLYCt: Glycerol transport via channel | Glycerol [cytosol] <=> Glycerol [extracellular space] | several | - | k141_49_36 | -
GLYt2r: Glycine reversible transport via proton symport | Glycine [extracellular space] + H+ [extracellular space] => Glycine [cytosol] + H+ [cytosol] | several | - | k141_45_6 or k141_48_97 | -
GUAt2r: Guanine reversible transport via proton symport | Guanine [extracellular space] + H+ [extracellular space] => Guanine [cytosol] + H+ [cytosol] | several | - | k141_55_128 | -
H2Ot: H2O transport via diffusion | H2O [extracellular space] <=> H2O [cytosol] | several | - | k141_49_36 (can also be spontaneous) | -
HXANt2r: Hypoxanthine reversible transport via proton symport | H+ [extracellular space] + Hypoxanthine [extracellular space] => H+ [cytosol] + Hypoxanthine [cytosol] | several | - | k141_55_128 | -
Kt2r: Potassium reversible transport  via proton symport | H+ [extracellular space] + Potassium [extracellular space] => H+ [cytosol] + Potassium [cytosol] | several | - | k141_38_132 or k141_38_133 | -
LYSt2r: L lysine reversible transport via proton symport | H+ [extracellular space] + L-Lysine [extracellular space] => H+ [cytosol] + L-Lysine [cytosol] | several | - | k141_49_88 | -
LYSt5r: LYStiDF | L-Lysine [extracellular space] <=> L-Lysine [cytosol] | several | - | k141_39_348 or k141_49_88 or k141_55_142 | -
MALTTTRabc: Maltotetraose transport via ABC system | ATP [cytosol] + H2O [cytosol] + Maltotetraose [extracellular space] => ADP [cytosol] + H+ [cytosol] + Maltotetraose [cytosol] + Phosphate [cytosol] | several | 3.6.3 | k141_44_28 and k141_44_29 | -
MALTt2: Maltose transport in via proton symport | H+ [extracellular space] + Maltose [extracellular space] => H+ [cytosol] + Maltose [cytosol] | several | - | k141_11_9 | -
MANt2: D mannose transport in via proton symport | H+ [extracellular space] + D-Mannose [extracellular space] => H+ [cytosol] + D-Mannose [cytosol] | several | - | k141_11_9 | -
NACt: Nicotinic acid transport | Nicotinate [extracellular space] <=> Nicotinate [cytosol] | several | - | - | -
NAt3_1: Sodium proton antiporter  HNA is 11 | H+ [extracellular space] + Sodium [cytosol] => H+ [cytosol] + Sodium [extracellular space] | several | - | k141_34_12 or k141_39_223 or k141_48_99 | -
NCAMUP: Nicotinamide acid uptake | Nicotinamide [extracellular space] <=> Nicotinamide [cytosol] | several | - | - | -
NH4t: Ammonia reversible transport | Ammonium [extracellular space] <=> Ammonium [cytosol] | several | - | k141_45_35 | -
NMNP: NMN permease | NMN [extracellular space] => NMN [cytosol] | several | - | - | -
OCDCEAt: Octadecenoate  n C181  transport in via uniport | Octadecenoate (n-C18:1) [extracellular space] <=> Octadecenoate (n-C18:1) [cytosol] | several | - | - | -
ORNt: Ornithine transport via diffusion | Ornithine [extracellular space] <=> Ornithine [cytosol] | several | - | k141_39_348 or k141_55_142 | -
ORNt2r: Orntithine reversible transport in via proton symport | H+ [extracellular space] + Ornithine [extracellular space] => H+ [cytosol] + Ornithine [cytosol] | several | - | k141_49_88 | -
PHEMEt: Heme transport | Protoheme [extracellular space] <=> Protoheme [cytosol] | several | - | - | -
PROt2r: L proline reversible transport via proton symport | H+ [extracellular space] + L-Proline [extracellular space] => H+ [cytosol] + L-Proline [cytosol] | several | - | k141_39_249 or k141_48_42 or k141_48_97 | -
PROt4: Na+/Proline-L symporter | Sodium [extracellular space] + L-Proline [extracellular space] => Sodium [cytosol] + L-Proline [cytosol] | several | - | k141_48_42 | -
PYRt2: Pyruvate transport in via proton symport | H+ [extracellular space] + Pyruvate [extracellular space] => H+ [cytosol] + Pyruvate [cytosol] | several | - | k141_20_46 | -
SPMDt3i: Spermidine transport in via proton antiport | H+ [extracellular space] + Spermidine [cytosol] => H+ [cytosol] + Spermidine [extracellular space] | several | - | - | -
SUCRt2: Sucrose transport in via proton symport | H+ [extracellular space] + Sucrose [extracellular space] => H+ [cytosol] + Sucrose [cytosol] | several | - | k141_11_9 | -
THYMt: Thymine reversible transport via facilated diffusion | Thymine [extracellular space] <=> Thymine [cytosol] | several | - | - | -
URAt: Uracil transport via facilated diffusion | Uracil [extracellular space] <=> Uracil [cytosol] | several | - | k141_39_190 | -
UREAt: Urea transport via facilitate diffusion | Urea [extracellular space] <=> Urea [cytosol] | several | - | k141_49_36 | -

Genes: k141_49_88, k141_55_12, k141_11_9, k141_39_249, k141_55_167, k141_45_6, k141_39_348, k141_55_142, k141_39_229, k141_39_231, k141_39_232, k141_39_200, k141_39_3, k141_55_8, k141_49_36, k141_48_97, k141_55_128, k141_38_132, k141_38_133, k141_44_28, k141_44_29, k141_34_12, k141_39_223, k141_48_99, k141_45_35, k141_48_42, k141_20_46, k141_39_190